2-Oxocarboxylic acid metabolism - Nosocomiicoccus ampullae
KEGG pathway namp01210
Organism: Nosocomiicoccus ampullae (Prokaryotes > Bacteria > Bacilli > Nosocomiicoccus)
The steps and any description are KEGG's general ones. This genome's genes are matched to them by orthology.
Class: Pathway map

2-Oxocarboxylic acids, also called 2-oxo acids and alpha-keto acids, are the most elementary set of metabolites that includes pyruvate (2-oxopropanoate), 2-oxobutanoate, oxaloacetate (2-oxosuccinate) and 2-oxoglutarate. This diagram illustrates the architecture of chain extension and modification reaction modules for 2-oxocarboxylic acids. The chain extension module RM001 is a tricarboxylic pathway where acetyl-CoA derived carbon is used to extend the chain length by one. The chain modification modules RM002 (including RM032) and RM033, together with a reductive amination step (RC00006 or RC00036), generate basic and branched-chain amino acids, respectively. The modification module RM030 is used in the biosynthesis of glucosinolates, a class of plant secondary metabolites, for conversion to oxime followed by addition of thio-glucose moiety. Furthermore, the chain extension from 2-oxoadipate to 2-oxosuberate is followed by coenzyme B biosynthesis in methonogenic archaea.

## Citrate cycle, first carbon oxidation, oxaloacetate => 2-oxoglutarate (module M00010, complete in this genome)
1) Oxaloacetate + Acetyl-CoA => Citrate. Citrate + CoA <=> Acetyl-CoA + H2O + Oxaloacetate (R00351, EC 2.3.3.1, 2.3.3.5). Catalysed by citrate synthase: citZ (KPF49_04855).
2) Citrate => Isocitrate. Citrate <=> cis-Aconitate + H2O (R01325, EC 4.2.1.3). Catalysed by aconitate hydratase: acnA (KPF49_04595). Then: Isocitrate <=> cis-Aconitate + H2O (R01900, EC 4.2.1.3). Catalysed by aconitate hydratase: acnA. Alternatively: Citrate <=> Isocitrate (R01324, EC 4.2.1.3). Catalysed by aconitate hydratase: acnA.
3) Isocitrate => 2-Oxoglutarate. Isocitrate + NADP+ <=> Oxalosuccinate + NADPH + H+ (R01899, EC 1.1.1.42). Catalysed by isocitrate dehydrogenase: icd (KPF49_04850). Then: Oxalosuccinate <=> 2-Oxoglutarate + CO2 (R00268, EC 1.1.1.42). Catalysed by isocitrate dehydrogenase: icd. Alternatively: Isocitrate + NADP+ <=> 2-Oxoglutarate + CO2 + NADPH + H+ (R00267, EC 1.1.1.42). Catalysed by isocitrate dehydrogenase: icd.

## Further reactions
  3-Methyl-2-oxobutanoic acid <=> L-Valine. L-Valine + 2-Oxoglutarate <=> 3-Methyl-2-oxobutanoic acid + L-Glutamate (R01214, EC 2.6.1.42). Catalysed by branched-chain amino acid aminotransferase: KPF49_06875.
  (S)-3-Methyl-2-oxopentanoic acid <=> L-Isoleucine. L-Isoleucine + 2-Oxoglutarate <=> (S)-3-Methyl-2-oxopentanoic acid + L-Glutamate (R02199, EC 2.6.1.42). Catalysed by branched-chain amino acid aminotransferase: KPF49_06875.
  L-Aspartate => 4-Phospho-L-aspartate. ATP + L-Aspartate <=> ADP + 4-Phospho-L-aspartate (R00480, EC 2.7.2.4). Catalysed by aspartate kinase: KPF49_05710.
  4-Phospho-L-aspartate => L-Aspartate 4-semialdehyde. L-Aspartate 4-semialdehyde + Orthophosphate + NADP+ <=> 4-Phospho-L-aspartate + NADPH + H+ (R02291, EC 1.2.1.11). Catalysed by aspartate-semialdehyde dehydrogenase: KPF49_05715.
  Links 2-Oxoglutarate + L-Phenylalanine and L-Glutamate + Phenylpyruvate. L-Phenylalanine + 2-Oxoglutarate <=> Phenylpyruvate + L-Glutamate (R00694, EC 2.6.1.1). Catalysed by aspartate aminotransferase: KPF49_04270.
  Links 2-Oxoglutarate + L-Tyrosine and L-Glutamate + 3-(4-Hydroxyphenyl)pyruvate. L-Tyrosine + 2-Oxoglutarate <=> 3-(4-Hydroxyphenyl)pyruvate + L-Glutamate (R00734, EC 2.6.1.1). Catalysed by aspartate aminotransferase: KPF49_04270.
  2-Oxoglutarate => Succinyl-CoA. 2 Reduced ferredoxin + Succinyl-CoA + CO2 + 2 H+ <=> 2 Oxidized ferredoxin + 2-Oxoglutarate + CoA (R01197, EC 1.2.7.11, 1.2.7.3). Catalysed by 2-oxoglutarate/2-oxoacid ferredoxin oxidoreductase subunit alpha: KPF49_03100; 2-oxoglutarate/2-oxoacid ferredoxin oxidoreductase subunit beta: KPF49_03105.
  2-Oxoglutarate => Succinyl-CoA. 2-Oxoglutarate + CoA + NAD+ <=> Succinyl-CoA + CO2 + NADH + H+ (R08549, EC 1.2.1.105). Catalysed by 2-oxoglutarate dehydrogenase E1 component: KPF49_04430; dihydrolipoyl dehydrogenase: lpdA (KPF49_02275); 2-oxoglutarate dehydrogenase E2 component (dihydrolipoamide succinyltransferase): odhB (KPF49_04435).
  2-Oxoadipate => Glutaryl-CoA. 2-Oxoadipate + CoA + NAD+ <=> Glutaryl-CoA + CO2 + NADH + H+ (R01933, EC 1.2.1.-). Catalysed by dihydrolipoyl dehydrogenase: lpdA; 2-oxoglutarate dehydrogenase E2 component (dihydrolipoamide succinyltransferase): odhB.
  Pyruvate => Acetyl-CoA. Pyruvate + CoA + NAD+ <=> Acetyl-CoA + CO2 + NADH + H+ (R00209, EC 1.2.1.104). Catalysed by pyruvate dehydrogenase E1 component subunit alpha: pdhA (KPF49_02260); pyruvate dehydrogenase E1 component subunit beta: KPF49_02265; dihydrolipoyl dehydrogenase: lpdA; pyruvate dehydrogenase E2 component (dihydrolipoyllysine-residue acetyltransferase): KPF49_02270.
  Pyruvate => Acetyl-CoA. 2 Reduced ferredoxin + Acetyl-CoA + CO2 + 2 H+ <=> 2 Oxidized ferredoxin + Pyruvate + CoA (R01196, EC 1.2.7.11). Catalysed by 2-oxoglutarate/2-oxoacid ferredoxin oxidoreductase subunit alpha: KPF49_03100; 2-oxoglutarate/2-oxoacid ferredoxin oxidoreductase subunit beta: KPF49_03105.
  (S)-2-Acetolactate => (R)-Acetoin. (S)-2-Acetolactate <=> (R)-Acetoin + CO2 (R02948, EC 4.1.1.5). Catalysed by acetolactate decarboxylase: budA (KPF49_00165).
  3-Methyl-2-oxobutanoic acid => 2-Methylpropanoyl-CoA. 3-Methyl-2-oxobutanoic acid + CoA + NAD+ <=> 2-Methylpropanoyl-CoA + CO2 + NADH + H+ (R01210, EC 1.2.1.25). Catalysed by dihydrolipoyl dehydrogenase: lpdA.
  2-Oxobutanoate <=> (S)-2-Aminobutanoate. (S)-2-Aminobutanoate + 2-Oxoglutarate <=> 2-Oxobutanoate + L-Glutamate (R10991, EC 2.6.1.42). Catalysed by branched-chain amino acid aminotransferase: KPF49_06875.
  (S)-3-Methyl-2-oxopentanoic acid => (S)-2-Methylbutanoyl-CoA. (S)-3-Methyl-2-oxopentanoic acid + CoA + NAD+ <=> (S)-2-Methylbutanoyl-CoA + CO2 + NADH + H+ (R03171, EC 1.2.1.25). Catalysed by dihydrolipoyl dehydrogenase: lpdA.
  Oxaloacetate <=> L-Aspartate. L-Aspartate + 2-Oxoglutarate <=> Oxaloacetate + L-Glutamate (R00355, EC 2.6.1.1). Catalysed by aspartate aminotransferase: KPF49_04270.
  4-Methyl-2-oxopentanoate <=> L-Leucine. L-Leucine + 2-Oxoglutarate <=> 4-Methyl-2-oxopentanoate + L-Glutamate (R01090, EC 2.6.1.42). Catalysed by branched-chain amino acid aminotransferase: KPF49_06875.
  4-Methyl-2-oxopentanoate => 3-Methylbutanoyl-CoA. 4-Methyl-2-oxopentanoate + CoA + NAD+ <=> 3-Methylbutanoyl-CoA + CO2 + NADH + H+ (R01651, EC 1.2.1.25). Catalysed by dihydrolipoyl dehydrogenase: lpdA.
  Links 2-Oxo-5-methylthiopentanoic acid and Homomethionine. 2-Oxo-5-methylthiopentanoic acid + L-Amino acid <=> Homomethionine + 2-Oxo acid (R08622, EC 2.6.1.-). Catalysed by branched-chain amino acid aminotransferase: KPF49_06875.
  Links 2-Oxo-6-methylthiohexanoic acid and Dihomomethionine. 2-Oxo-6-methylthiohexanoic acid + L-Amino acid <=> Dihomomethionine + 2-Oxo acid (R08626, EC 2.6.1.-). Catalysed by branched-chain amino acid aminotransferase: KPF49_06875.

## Modules complete in this genome
  Citrate cycle, first carbon oxidation, oxaloacetate => 2-oxoglutarate (M00010)
  Citrate cycle, second carbon oxidation, 2-oxoglutarate => oxaloacetate (M00011)
  Pyruvate oxidation, pyruvate => acetyl-CoA (M00307)
